Terpenoid backbone biosynthesis in Salmonella enterica subsp enterica serovar Newport str CVM 19443
Subsystem of AGORA2 Salmonella enterica subsp enterica serovar Newport str CVM 19443, a genome-scale metabolic model of Salmonella enterica subsp enterica serovar Newport str CVM 19443, version 2.01. It holds 19 reactions and 18 genes.

1. 1-deoxy-D-xylulose 5-phosphate synthase (DXPS), EC 4.1.3.37
   Glyceraldehyde 3-phosphate + H+ + Pyruvate => CO2 + 1-deoxy-D-xylulose 5-phosphate  (cytosol)
   Genes: 858309.3.1466.peg
   MetaNetX MNXR55306

2. 1-deoxy-D-xylulose reductoisomerase, reversible (DXPRIr), EC 1.1.1.267
   1-deoxy-D-xylulose 5-phosphate + H+ + NADPH <=> 2-C-methyl-D-erythritol 4-phosphate + NADP+  (cytosol)
   Genes: SEEN443_RS27475 or WP_000811899.1
   MetaNetX MNXR1818

3. 2-C-methyl-D-erythritol 4-phosphate cytidylyltransferase (MEPCT), EC 2.7.7.60
   2-C-methyl-D-erythritol 4-phosphate + CTP + H+ => 4-(cytidine 5-diphospho)-2-C-methyl-D-erythritol + Diphosphate  (cytosol)
   Genes: SEEN443_RS27055 or WP_000741641.1
   MetaNetX MNXR69431

4. 4-(cytidine 5-diphospho)-2-C-methyl-D-erythritol kinase (CDPMEK), EC 2.7.1.148
   4-(cytidine 5-diphospho)-2-C-methyl-D-erythritol + ATP => 2-phospho-4-(cytidine 5-diphospho)-2-C-methyl-D-erythritol + ADP + H+  (cytosol)
   Genes: SEEN443_RS35060
   MetaNetX MNXR1102

5. 2-C-methyl-D-erythritol 2,4-cyclodiphosphate synthase (MECDPS), EC 4.6.1.12
   2-phospho-4-(cytidine 5-diphospho)-2-C-methyl-D-erythritol => 2-C-methyl-D-erythritol 2,4-cyclodiphosphate + CMP  (cytosol)
   Genes: WP_001219244.1 or SEEN443_RS27050
   MetaNetX MNXR3474

6. 2C-methyl-D-erythritol 2,4 cyclodiphosphate dehydratase (MECDPDH2), EC 1.17.7.1
   2-C-methyl-D-erythritol 2,4-cyclodiphosphate + NADH => 1-hydroxy-2-methyl-2-(E)-butenyl 4-diphosphate + H2O + NAD+  (cytosol)
   Genes: SEEN443_RS24945
   MetaNetX MNXR55700

7. 1-hydroxy-2-methyl-2-(E)-butenyl 4-diphosphate reductase (dmpp) (DMPPS), EC 1.17.1.2
   1-hydroxy-2-methyl-2-(E)-butenyl 4-diphosphate + H+ + NADH => Dimethylallyl diphosphate + H2O + NAD+  (cytosol)
   Genes: SEEN443_RS29605 or WP_001166422.1
   MetaNetX MNXR68731

8. Dimethylallyl-diphosphate:aspulvinone-E dimethylallyltransferase (DMADPMAT)
   Aspulvinone E + 2 Dimethylallyl diphosphate <=> Aspulvinone H + 2 Diphosphate  (cytosol)
   Genes: SEEN443_RS45735

9. 4-hydroxy-3-methylbut-2-enyl diphosphate reductase (NADP), reversible (DMPPS2r), EC 1.17.1.2
   1-hydroxy-2-methyl-2-(E)-butenyl 4-diphosphate + H+ + NADPH <=> Dimethylallyl diphosphate + H2O + NADP+  (cytosol)
   Genes: WP_001166422.1 or SEEN443_RS29605
   MetaNetX MNXR71767

10. dimethylallyl-diphosphate:leachianone-G 2-dimethylallyltransferase (LCNGDMAT)
   Dimethylallyl diphosphate + Leachianone G <=> Diphosphate + Sophoraflavanone G  (cytosol)
   Genes: SEEN443_RS28300

11. dimethylallyl-diphosphate:naringenin 8-dimethylallyltransferase (NGNDMAT)
   Dimethylallyl diphosphate + Naringenin <=> Flavaprenin + Diphosphate  (cytosol)
   Genes: SEEN443_RS37690 or WP_000139639.1

12. 1-hydroxy-2-methyl-2-(E)-butenyl 4-diphosphate reductase (ipdp) (IPDPS), EC 1.17.1.2
   1-hydroxy-2-methyl-2-(E)-butenyl 4-diphosphate + H+ + NADH => H2O + Isopentenyl diphosphate + NAD+  (cytosol)
   Genes: WP_001166422.1 or SEEN443_RS29605
   MetaNetX MNXR55660

13. geranylgeranyltranstransferase (GGTT), EC 2.5.1.81
   2-trans,6-trans,10-trans-geranylgeranyl diphosphate(3-) + Isopentenyl diphosphate => all-trans-Pentaprenyl diphosphate + Diphosphate  (cytosol)
   Genes: SEEN443_RS44130 or WP_001047354.1
   MetaNetX MNXR71442

14. trans-pentaprenyltranstransferase (PPTT), EC 2.5.1.90
   Isopentenyl diphosphate + all-trans-Pentaprenyl diphosphate => all-trans-Hexaprenyl diphosphate + Diphosphate  (cytosol)
   Genes: SEEN443_RS44130 or WP_001047354.1
   MetaNetX MNXR74519

15. trans-hexaprenyltranstransferase (HEXTT), EC 2.5.1.30
   all-trans-Hexaprenyl diphosphate + Isopentenyl diphosphate => all-trans-Heptaprenyl diphosphate + Diphosphate  (cytosol)
   Genes: SEEN443_RS44130 or WP_001047354.1
   MetaNetX MNXR69238

16. all-trans-Heptaprenyltransferase (HETT), EC 2.5.1.90
   all-trans-Heptaprenyl diphosphate + Isopentenyl diphosphate => all-trans-Octaprenyl diphosphate + Diphosphate  (cytosol)
   Genes: WP_001047354.1 or SEEN443_RS44130
   MetaNetX MNXR74518

17. isopentenyl-diphosphateNAD(P)+ oxidoreductase (IPDPS2), EC 1.17.1.2
   1-hydroxy-2-methyl-2-(E)-butenyl 4-diphosphate + H+ + NADPH => H2O + Isopentenyl diphosphate + NADP+  (cytosol)
   Genes: WP_001166422.1 or SEEN443_RS29605
   MetaNetX MNXR57060

18. S-prenyl-L-cysteine:oxygen oxidoreductase (PCYSOR)
   H2O + O2 + Prenyl-L-cysteine => L-cysteine + Hydrogen peroxide + Prenal  (cytosol)
   Genes: WP_000051472.1

19. solanesyl-diphosphate:4-hydroxybenzoate nonaprenyltransferase (SDPNPT)
   4-hydroxybenzoate + all-trans-Nonaprenyl diphosphate; solanesyl diphosphate <=> Nonaprenyl-4-hydroxybenzoate + Diphosphate  (cytosol)
   Genes: SEEN443_RS45735